A KEGG organism pathway
Organism: Wolbachia endosymbiont of Corcyra cephalonica (Prokaryotes > Bacteria > Alphaproteobacteria > Wolbachia)
Projected from a reference pathway through KEGG orthologs, so not all of it need apply to this organism.

Reaction sequence 1
Step 1: (S)-Malate <=> Pyruvate + CO2. (S)-Malate + NADP+ <=> Pyruvate + CO2 + NADPH + H+ (R00216, EC 1.1.1.40). Catalysed by malate dehydrogenase (oxaloacetate-decarboxylating)(NADP+): LOK48_01510.
Step 2: Pyruvate <=> Phosphoenolpyruvate. ATP + Pyruvate + Orthophosphate <=> AMP + Phosphoenolpyruvate + Diphosphate (R00206, EC 2.7.9.1). Catalysed by pyruvate, orthophosphate dikinase: ppdK (LOK48_01545).

Reaction sequence 2 (genes listed for only part of it)
Step 1: CO2 + D-Ribulose 1,5-bisphosphate <=> 3-Phospho-D-glycerate. Reaction R00024. No gene is listed for this step.
Step 2: 3-Phospho-D-glycerate <=> 3-Phospho-D-glyceroyl phosphate. ATP + 3-Phospho-D-glycerate <=> ADP + 3-Phospho-D-glyceroyl phosphate (R01512, EC 2.7.2.3). Catalysed by phosphoglycerate kinase: LOK48_03490.
Step 3: 3-Phospho-D-glyceroyl phosphate <=> D-Glyceraldehyde 3-phosphate. D-Glyceraldehyde 3-phosphate + Orthophosphate + NAD+ <=> 3-Phospho-D-glyceroyl phosphate + NADH + H+ (R01061, EC 1.2.1.12). Catalysed by glyceraldehyde 3-phosphate dehydrogenase (phosphorylating): gap (LOK48_00740).
Step 4: D-Glyceraldehyde 3-phosphate <=> Glycerone phosphate (R01015, EC 5.3.1.1). Catalysed by triosephosphate isomerase (TIM): LOK48_02755.
Step 5: D-Glyceraldehyde 3-phosphate + Glycerone phosphate <=> D-Fructose 1,6-bisphosphate. D-Fructose 1,6-bisphosphate <=> Glycerone phosphate + D-Glyceraldehyde 3-phosphate (R01068, EC 4.1.2.13). Catalysed by fructose-bisphosphate aldolase, class I: LOK48_05460.
Step 6: D-Fructose 1,6-bisphosphate <=> D-Fructose 6-phosphate. D-Fructose 1,6-bisphosphate + H2O <=> D-Fructose 6-phosphate + Orthophosphate (R00762, EC 3.1.3.11). Catalysed by fructose-1,6-bisphosphatase II: glpX (LOK48_00285).
Step 7: D-Fructose 6-phosphate + D-Glyceraldehyde 3-phosphate <=> D-Erythrose 4-phosphate + D-Xylulose 5-phosphate (R01067, EC 2.2.1.1). Catalysed by transketolase: tkt (LOK48_01085).
Step 8: D-Erythrose 4-phosphate + Glycerone phosphate <=> Sedoheptulose 1,7-bisphosphate. Sedoheptulose 1,7-bisphosphate <=> Glycerone phosphate + D-Erythrose 4-phosphate (R01829, EC 4.1.2.13). Catalysed by fructose-bisphosphate aldolase, class I: LOK48_05460.
Step 9: From the product of step 7: D-Erythrose 4-phosphate + D-Fructose 6-phosphate <=> Sedoheptulose 7-phosphate + D-Glyceraldehyde 3-phosphate. Sedoheptulose 7-phosphate + D-Glyceraldehyde 3-phosphate <=> D-Erythrose 4-phosphate + D-Fructose 6-phosphate (R08575, EC 2.2.1.2). Catalysed by transaldolase: fsa (LOK48_01765).
Step 10: From the product of step 8: Sedoheptulose 1,7-bisphosphate <=> Sedoheptulose 7-phosphate. Reaction R01845. No gene is listed for this step.
Step 11: Sedoheptulose 7-phosphate + D-Glyceraldehyde 3-phosphate <=> D-Ribose 5-phosphate + D-Xylulose 5-phosphate (R01641, EC 2.2.1.1). Catalysed by transketolase: tkt.
Step 12: D-Ribose 5-phosphate <=> D-Ribulose 5-phosphate. Reaction R01056. No gene is listed for this step.
Step 13: From the product of step 11: D-Xylulose 5-phosphate <=> D-Ribulose 5-phosphate. D-Ribulose 5-phosphate <=> D-Xylulose 5-phosphate (R01529, EC 5.1.3.1). Catalysed by ribulose-phosphate 3-epimerase: rpe (LOK48_03505).
Step 14: D-Ribulose 5-phosphate <=> D-Ribulose 1,5-bisphosphate. Reaction R01523. No gene is listed for this step.

Reaction sequence 3 (genes listed for only part of it)
Step 1: Acetyl-CoA <=> Pyruvate. Reaction R01196 or R10866. No gene is listed for this step.
Step 2: Pyruvate <=> Phosphoenolpyruvate. Reaction R00206 (ppdK), as in step 2 of reaction sequence 1.
Step 3: Phosphoenolpyruvate <=> Oxaloacetate. Reaction R00345. No gene is listed for this step.
Step 4: Oxaloacetate <=> (S)-Malate. (S)-Malate + NAD+ <=> Oxaloacetate + NADH + H+ (R00342, EC 1.1.1.37). Catalysed by malate dehydrogenase: mdh (LOK48_05150).
Step 5: (S)-Malate <=> Fumarate. (S)-Malate <=> Fumarate + H2O (R01082, EC 4.2.1.2). Catalysed by fumarate hydratase, class II: fumC (LOK48_01015).
Step 6: Fumarate <=> Succinate. Quinone + Succinate <=> Hydroquinone + Fumarate (R02164, EC 1.3.5.1). Catalysed by succinate dehydrogenase flavoprotein subunit: sdhA (LOK48_02840); succinate dehydrogenase iron-sulfur subunit: LOK48_04590; succinate dehydrogenase cytochrome b subunit: sdhC (LOK48_05395); succinate dehydrogenase membrane anchor subunit: sdhD (LOK48_05400).
Step 7: Succinate <=> Succinyl-CoA. ATP + Succinate + CoA <=> ADP + Orthophosphate + Succinyl-CoA (R00405, EC 6.2.1.5). Catalysed by succinyl-CoA synthetase alpha subunit: sucD (LOK48_03125); succinyl-CoA synthetase beta subunit: sucC (LOK48_03130).
Step 8: Succinyl-CoA <=> 2-Oxoglutarate. Reaction R01197. No gene is listed for this step.
Step 9: 2-Oxoglutarate <=> Isocitrate. Isocitrate + NADP+ <=> 2-Oxoglutarate + CO2 + NADPH + H+ (R00267, EC 1.1.1.42). Catalysed by isocitrate dehydrogenase: icd (LOK48_04755).
Step 10: Isocitrate <=> cis-Aconitate. Isocitrate <=> cis-Aconitate + H2O (R01900, EC 4.2.1.3). Catalysed by aconitate hydratase: acnA (LOK48_05505).
Step 11: cis-Aconitate <=> Citrate. Citrate <=> cis-Aconitate + H2O (R01325, EC 4.2.1.3). Catalysed by aconitate hydratase: acnA.
Step 12: Citrate <=> (3S)-Citryl-CoA. Reaction R01322. No gene is listed for this step.
Step 13: (3S)-Citryl-CoA <=> Oxaloacetate + Acetyl-CoA. Reaction R00354. No gene is listed for this step.

Further reactions
- Propanoyl-CoA <=> (S)-Methylmalonyl-CoA. ATP + Propanoyl-CoA + HCO3- <=> ADP + Orthophosphate + (S)-Methylmalonyl-CoA (R01859, EC 6.4.1.3). Catalysed by propionyl-CoA carboxylase alpha subunit: LOK48_04415; propionyl-CoA carboxylase beta subunit: LOK48_04985.
- Oxaloacetate + Acetyl-CoA <=> Citrate. Citrate + CoA <=> Acetyl-CoA + H2O + Oxaloacetate (R00351, EC 2.3.3.1). Catalysed by citrate synthase: LOK48_03240.
- Isocitrate <=> Oxalosuccinate. Isocitrate + NADP+ <=> Oxalosuccinate + NADPH + H+ (R01899, EC 1.1.1.42). Catalysed by isocitrate dehydrogenase: icd.
- Oxalosuccinate <=> 2-Oxoglutarate. Oxalosuccinate <=> 2-Oxoglutarate + CO2 (R00268, EC 1.1.1.42). Catalysed by isocitrate dehydrogenase: icd.
- Glycine <=> L-Serine. 5,10-Methylenetetrahydrofolate + Glycine + H2O <=> Tetrahydrofolate + L-Serine (R00945, EC 2.1.2.1). Catalysed by glycine hydroxymethyltransferase: LOK48_03485.
- 2-Phospho-D-glycerate <=> Phosphoenolpyruvate. 2-Phospho-D-glycerate <=> Phosphoenolpyruvate + H2O (R00658, EC 4.2.1.11). Catalysed by enolase 1/2/3: eno (LOK48_00955).
- 10-Formyltetrahydrofolate <=> 5,10-Methenyltetrahydrofolate. 5,10-Methenyltetrahydrofolate + H2O <=> 10-Formyltetrahydrofolate + H+ (R01655, EC 3.5.4.9). Catalysed by methylenetetrahydrofolate dehydrogenase (NADP+) / methenyltetrahydrofolate cyclohydrolase: folD (LOK48_03920).
- 5,10-Methenyltetrahydrofolate <=> 5,10-Methylenetetrahydrofolate. 5,10-Methylenetetrahydrofolate + NADP+ <=> 5,10-Methenyltetrahydrofolate + NADPH (R01220, EC 1.5.1.5). Catalysed by methylenetetrahydrofolate dehydrogenase (NADP+) / methenyltetrahydrofolate cyclohydrolase: folD.
- (2R)-3-Sulfolactate <=> 3-Sulfopyruvate. (2R)-3-Sulfolactate + NAD+ <=> 3-Sulfopyruvate + NADH + H+ (R07136, EC 1.1.1.37). Catalysed by malate dehydrogenase: mdh.
- L-Aspartate <=> 4-Phospho-L-aspartate. ATP + L-Aspartate <=> ADP + 4-Phospho-L-aspartate (R00480, EC 2.7.2.4). Catalysed by aspartate kinase: LOK48_04920.
- 4-Phospho-L-aspartate <=> L-Aspartate 4-semialdehyde. L-Aspartate 4-semialdehyde + Orthophosphate + NADP+ <=> 4-Phospho-L-aspartate + NADPH + H+ (R02291, EC 1.2.1.11). Catalysed by aspartate-semialdehyde dehydrogenase: LOK48_04035.
- (Z)-But-2-ene-1,2,3-tricarboxylate <=> (2S,3R)-3-Hydroxybutane-1,2,3-tricarboxylate. (2S,3R)-3-Hydroxybutane-1,2,3-tricarboxylate <=> (Z)-But-2-ene-1,2,3-tricarboxylate + H2O (R04425, EC 4.2.1.99). Catalysed by aconitate hydratase A / 2-methylisocitrate dehydratase: acnA.
- Pyruvate <=> Acetyl-CoA. Pyruvate + CoA + NAD+ <=> Acetyl-CoA + CO2 + NADH + H+ (R00209, EC 1.2.1.104). Catalysed by pyruvate dehydrogenase E1 component subunit alpha: pdhA (LOK48_00210); pyruvate dehydrogenase E1 component subunit beta: LOK48_01195; dihydrolipoyl dehydrogenase: lpdA (LOK48_00190), lpdA (LOK48_04955); pyruvate dehydrogenase E2 component (dihydrolipoyllysine-residue acetyltransferase): LOK48_03710.
- L-Glutamate <=> 2-Oxoglutarate. L-Glutamate + NAD+ + H2O <=> 2-Oxoglutarate + Ammonia + NADH + H+ (R00243, EC 1.4.1.2). Catalysed by glutamate dehydrogenase: LOK48_06170.
- 2-Oxoglutarate <=> Succinyl-CoA. 2-Oxoglutarate + CoA + NAD+ <=> Succinyl-CoA + CO2 + NADH + H+ (R08549, EC 1.2.1.105). Catalysed by 2-oxoglutarate dehydrogenase E1 component: LOK48_02690; dihydrolipoyl dehydrogenase: lpdA; 2-oxoglutarate dehydrogenase E2 component (dihydrolipoamide succinyltransferase): odhB (LOK48_00330).
- L-Glutamate <=> L-Glutamyl-tRNA(Glu). tRNA(Glu) + L-Glutamate + ATP <=> L-Glutamyl-tRNA(Glu) + Diphosphate + AMP (R05578, EC 6.1.1.17). Catalysed by glutamyl-tRNA synthetase: gltX (LOK48_00775), gltX (LOK48_04425).
- 5-Aminolevulinate <=> Porphobilinogen. 2 5-Aminolevulinate <=> Porphobilinogen + 2 H2O (R00036, EC 4.2.1.24). Catalysed by porphobilinogen synthase: hemB (LOK48_05545).
- Porphobilinogen <=> Hydroxymethylbilane. 4 Porphobilinogen + H2O <=> Hydroxymethylbilane + 4 Ammonia (R00084, EC 2.5.1.61). Catalysed by hydroxymethylbilane synthase: hemC (LOK48_02485).
- Hydroxymethylbilane <=> Uroporphyrinogen III. Hydroxymethylbilane <=> Uroporphyrinogen III + H2O (R03165, EC 4.2.1.75). Catalysed by uroporphyrinogen-III synthase: LOK48_05680.
- D-Ribose 5-phosphate <=> 5-Phospho-alpha-D-ribose 1-diphosphate. ATP + D-Ribose 5-phosphate <=> AMP + 5-Phospho-alpha-D-ribose 1-diphosphate (R01049, EC 2.7.6.1). Catalysed by ribose-phosphate pyrophosphokinase: LOK48_01065.
- L-Serine <=> 5,10-Methylenetetrahydromethanopterin. L-Serine + 5,6,7,8-Tetrahydromethanopterin <=> 5,10-Methylenetetrahydromethanopterin + Glycine + H2O (R09099, EC 2.1.2.1). Catalysed by glycine hydroxymethyltransferase: LOK48_03485.
- 2-Phospho-D-glycerate <=> 3-Phospho-D-glycerate (R01518, EC 5.4.2.12). Catalysed by 2,3-bisphosphoglycerate-independent phosphoglycerate mutase: gpmI (LOK48_04835).
- 4-Hydroxybenzoate <=> Phenol. 4-Hydroxybenzoate <=> Phenol + CO2 (R01238, EC 4.1.1.61). Catalysed by flavin prenyltransferase: LOK48_03915.
- L-Aspartate 4-semialdehyde <=> (2S,4S)-4-Hydroxy-2,3,4,5-tetrahydrodipicolinate. L-Aspartate 4-semialdehyde + Pyruvate <=> (2S,4S)-4-Hydroxy-2,3,4,5-tetrahydrodipicolinate + H2O (R10147, EC 4.3.3.7). Catalysed by 4-hydroxy-tetrahydrodipicolinate synthase: dapA (LOK48_03585).
- Ammonia <=> L-Glutamine. ATP + L-Glutamate + Ammonia <=> ADP + Orthophosphate + L-Glutamine (R00253, EC 6.3.1.2). Catalysed by glutamine synthetase: LOK48_06515.
- D-Fructose 1-phosphate <=> Glycerone phosphate. D-Fructose 1-phosphate <=> Glycerone phosphate + D-Glyceraldehyde (R02568, EC 4.1.2.13). Catalysed by fructose-bisphosphate aldolase, class I: LOK48_05460.
- Pyridoxamine <=> Pyridoxal. Pyridoxamine + H2O + Oxygen <=> Pyridoxal + Ammonia + Hydrogen peroxide (R01710, EC 1.4.3.5). Catalysed by pyridoxamine 5'-phosphate oxidase: pdxH (LOK48_05030).
- Pyridoxine <=> Pyridoxal. Pyridoxine + Oxygen <=> Pyridoxal + Hydrogen peroxide (R01711, EC 1.4.3.5). Catalysed by pyridoxamine 5'-phosphate oxidase: pdxH.
- N-Succinyl-LL-2,6-diaminoheptanedioate <=> LL-2,6-Diaminoheptanedioate. N-Succinyl-LL-2,6-diaminoheptanedioate + H2O <=> Succinate + LL-2,6-Diaminoheptanedioate (R02734, EC 3.5.1.18). Catalysed by succinyl-diaminopimelate desuccinylase: dapE (LOK48_04185).
- LL-2,6-Diaminoheptanedioate <=> meso-2,6-Diaminoheptanedioate (R02735, EC 5.1.1.7). Catalysed by diaminopimelate epimerase: dapF (LOK48_03120).
- 2,3,4,5-Tetrahydrodipicolinate <=> (2S,4S)-4-Hydroxy-2,3,4,5-tetrahydrodipicolinate. 2,3,4,5-Tetrahydrodipicolinate + NAD+ + H2O <=> (2S,4S)-4-Hydroxy-2,3,4,5-tetrahydrodipicolinate + NADH + H+ (R04198, EC 1.17.1.8). Catalysed by 4-hydroxy-tetrahydrodipicolinate reductase: dapB (LOK48_00105).
- 2,3,4,5-Tetrahydrodipicolinate <=> (2S,4S)-4-Hydroxy-2,3,4,5-tetrahydrodipicolinate. 2,3,4,5-Tetrahydrodipicolinate + NADP+ + H2O <=> (2S,4S)-4-Hydroxy-2,3,4,5-tetrahydrodipicolinate + NADPH + H+ (R04199, EC 1.17.1.8). Catalysed by 4-hydroxy-tetrahydrodipicolinate reductase: dapB.
- 2,3,4,5-Tetrahydrodipicolinate <=> N-Succinyl-2-L-amino-6-oxoheptanedioate. Succinyl-CoA + 2,3,4,5-Tetrahydrodipicolinate + H2O <=> CoA + N-Succinyl-2-L-amino-6-oxoheptanedioate (R04365, EC 2.3.1.117). Catalysed by 2,3,4,5-tetrahydropyridine-2,6-dicarboxylate N-succinyltransferase: dapD (LOK48_02850).
- N-Succinyl-LL-2,6-diaminoheptanedioate <=> N-Succinyl-2-L-amino-6-oxoheptanedioate. N-Succinyl-LL-2,6-diaminoheptanedioate + 2-Oxoglutarate <=> N-Succinyl-2-L-amino-6-oxoheptanedioate + L-Glutamate (R04475, EC 2.6.1.17). Catalysed by acetylornithine/N-succinyldiaminopimelate aminotransferase: LOK48_03745, LOK48_03900.

The pathway described above: Microbial metabolism in diverse environments - Wolbachia endosymbiont of Corcyra cephalonica
KEGG pathway wee01120
Class: Pathway map

Modules complete in this genome
- CAM (Crassulacean acid metabolism), light (M00169)

Related pathways
- Glycolysis / Gluconeogenesis; Citrate cycle (TCA cycle); Pentose phosphate pathway; Fructose and mannose metabolism; Purine metabolism; Glycine, serine and threonine metabolism; Lysine biosynthesis; Lysine degradation; Inositol phosphate metabolism; Pyruvate metabolism; Glyoxylate and dicarboxylate metabolism; Methane metabolism; Carbon fixation by Calvin cycle; Other carbon fixation pathways; Vitamin B6 metabolism; Nicotinate and nicotinamide metabolism; Nitrogen metabolism
